BV (cumbof/muODE): p-cymene degradation to p-cumate
Organism: an organism or community that the file does not name
5 reactions and 1 gene.

1. Benzaldehyde:NAD+ oxidoreductase (rxn01032_c0), EC 1.2.1.29
   H2O + NAD + Benzaldehyde <-> 2 H+ + NADH + Benzoate  (cytosol)
   Genes: CP000139_1_1821
   KEGG R01419, R01486; MetaNetX MNXR96365

2. Gentisate aldehyde:NAD+ oxidoreductase (rxn01918_c0), EC 1.2.1.29
   H2O + NAD + Gentisate aldehyde <-> 2 H+ + NADH + Gentisate  (cytosol)
   Genes: CP000139_1_1821
   KEGG R02655; MetaNetX MNXR105348

3. 4-Hydroxyphenylacetaldehyde:NAD+ oxidoreductase (rxn01943_c0), EC 1.2.1.29
   H2O + NAD + 4-Hydroxyphenylacetaldehyde <-> 2 H+ + NADH + 4-Hydroxyphenylacetate  (cytosol)
   Genes: CP000139_1_1821
   MetaNetX MNXR95004

4. 3,4-Dihydroxyphenylacetaldehyde:NAD+ oxidoreductase (rxn02364_c0), EC 1.2.1.29
   H2O + NAD + Protocatechuatealdehyde <-> 2 H+ + NADH + Homoprotocatechuate  (cytosol)
   Genes: CP000139_1_1821
   KEGG R03300; MetaNetX MNXR94831

5. p-cumic aldehyde:NAD+ oxidoreductase (rxn03550_c0), EC 1.2.1.29
   H2O + NAD + Cuminaldehyde <-> 2 H+ + NADH + p-Cumate  (cytosol)
   Genes: CP000139_1_1821
   KEGG R05235; MetaNetX MNXR109411